Flavonoid, isoflavonoid, and polyphenol metabolism in Actinobacillus pleuropneumoniae serovar 3 str JL03
Subsystem of AGORA2 Actinobacillus pleuropneumoniae serovar 3 str JL03, a genome-scale metabolic model of Actinobacillus pleuropneumoniae serovar 3 str JL03, version 2.01. It holds 20 reactions and 15 genes.

reaction | equation | compartment | EC | gene rule | PMID
S-Adenosyl-L-methionine:zymosterol C-methyltransferase | S-Adenosyl-L-methionine + zymosterol <=> S-Adenosyl-L-homocysteine + Fecosterol + H+ | cytosol | - | WP_005600125.1 or APJL_RS00600 | -
S-Adenosyl-L-methionine: Cycloartenol Methyltransferase | S-Adenosyl-L-methionine + Cycloartenol <=> 24-Methylenecycloartanol + S-Adenosyl-L-homocysteine + H+ | cytosol | - | APJL_RS00600 or WP_005600125.1 | -
S-Adenosyl-L-methionine:cytochrome-c-L-lysine N6-methyltransferase | Protein N6,N6-dimethyl-L-lysine + S-Adenosyl-L-methionine <=> Protein N6,N6,N6-trimethyl-L-lysine + S-Adenosyl-L-homocysteine | cytosol | - | APJL_RS01500 | -
S-Adenosyl-L-methionine:calmodulin-L-lysine N6-methyltransferase | S-Adenosyl-L-methionine + Calmodulin L-lysine <=> S-Adenosyl-L-homocysteine + Calmodulin N6-methyl-L-lysine + H+ | cytosol | - | APJL_RS01500 | -
hydroxycinnamoyl-CoA:anthocyanidin 3,5-diglucoside 5-O-glucoside-6-O-hydroxycinnamoyltransferase | Caffeoyl-CoA + Pelargonidin 3,5-di-beta-D-glucoside <=> CoA + H+ + Pelargonidin 3-glucoside 5-caffeoylglucoside | cytosol | - | APJL_RS02835 | -
hydroxycinnamoyl-CoA:anthocyanidin 3,5-diglucoside 5-O-glucoside-6-O-hydroxycinnamoyltransferase | Caffeoyl-CoA + Delphinidin 3,5-diglucoside <=> CoA + Delphinidin 3-glucoside 5-caffoyl-glucoside + H+ | cytosol | - | APJL_RS02835 | -
hydroxycinnamoyl-CoA:anthocyanidin 3,5-diglucoside 5-O-glucoside-6-O-hydroxycinnamoyltransferase | 4-coumaroyl-CoA(4-) + Pelargonidin 3,5-di-beta-D-glucoside <=> Pelargonidin 3-O-beta-D-glucoside 5-O-(6-coumaroyl-beta-D-glucoside) + CoA | cytosol | - | APJL_RS02835 | -
hydroxycinnamoyl-CoA:anthocyanidin 3,5-diglucoside 5-O-glucoside-6-O-hydroxycinnamoyltransferase | 4-coumaroyl-CoA(4-) + Delphinidin 3,5-diglucoside <=> Delphinidin 3-O-beta-D-glucoside 5-O-(6-coumaroyl-beta-D-glucoside) + CoA | cytosol | - | APJL_RS02835 | -
hydroxycinnamoyl-CoA:anthocyanidin 3,5-diglucoside 5-O-glucoside-6-O-hydroxycinnamoyltransferase | Caffeoyl-CoA + Cyanin <=> Cyanidin 3-glucoside 5-caffeoylglucoside + CoA + H+ | cytosol | - | APJL_RS02835 | -
hydroxycinnamoyl-CoA:anthocyanidin 3,5-diglucoside 5-O-glucoside-6-O-hydroxycinnamoyltransferase | 4-coumaroyl-CoA(4-) + Cyanin <=> Cyanidin 3-O-beta-D-glucoside 5-O-(6-coumaroyl-beta-D-glucoside) + CoA | cytosol | - | APJL_RS02835 | -
Malonyl-CoA:anthranilate N-malonyltransferase | anthranilate + Malonyl-CoA <=> CoA + N-Malonylanthranilate | cytosol | - | APJL_RS09645 or WP_005609322.1 | -
(R)-mandelate:NAD+ 2-oxidoreductase | NAD+ + (R)-Mandelate <=> Benzoylformate + H+ + NADH | cytosol | - | APJL_RS00025 or WP_012263143.1 or APJL_RS06090 or WP_005603169.1 | -
quercetin:oxygen 2,3-oxidoreductase (decyclizing) | O2 + Quercetin <=> 2-Protocatechoylphloroglucinolcarboxylate + carbon monoxide | cytosol | - | DRF63_RS08160 | -
(R)-(+)-Citronellal:NAD+ Oxidoreductase | H2O + NAD+ + (R)-(+)-Citronellal <=> Citronellate + 2 H+ + NADH | cytosol | - | APJL_RS06090 or WP_005603169.1 or WP_012263143.1 or APJL_RS00025 | -
(S)-(-)-Citronellal:NAD+ Oxidoreductase | H2O + NAD+ + (S)-3,7-Dimethyloct-6-enal <=> Citronellate + 2 H+ + NADH | cytosol | - | APJL_RS00025 or WP_012263143.1 or WP_005603169.1 or APJL_RS06090 | -
UDPglucose:trans-cinnamate beta-D-glucosyltransferase | trans-Cinnamate + UDPglucose <=> trans-Cinnamoyl beta-D-glucoside + UDP | cytosol | - | WP_012263276.1 | -
thiomorpholine-3-carboxylate:NADP+ 5,6-oxidoreductase | NADP+ + Thiomorpholine 3-carboxylate <=> 3,4-Dehydrothiomorpholine-3-carboxylate + H+ + NADPH | cytosol | - | WP_005602917.1 | -
thiomorpholine-3-carboxylate:NAD+ 5,6-oxidoreductase | NAD+ + Thiomorpholine 3-carboxylate <=> 3,4-Dehydrothiomorpholine-3-carboxylate + H+ + NADH | cytosol | - | WP_005602917.1 | -
violaxanthin-neoxanthin isomerase (epoxide-opening) | Violaxanthin <=> Neoxanthin | cytosol | - | APJL_RS04120 or WP_012262746.1 | -
violaxanthin-neoxanthin isomerase (epoxide-opening) | 9-cis-Neoxanthin <=> 9-cis-Violaxanthin | cytosol | - | APJL_RS04120 or WP_012262746.1 | -